Fatty acid biosynthesis - Chryseobacterium sp. D764
KEGG pathway chrd00061
Organism: Chryseobacterium sp. D764 (Prokaryotes > Bacteria > Bacteroidota > Chryseobacterium)
The steps and any description are KEGG's general ones. This genome's genes are matched to them by orthology.
Only part of this genome's gene assignments is listed here.
Class: Metabolism > Lipid metabolism

Reactions
(3R)-3-Hydroxybutanoyl-[acyl-carrier protein] <=> But-2-enoyl-[acyl-carrier protein]. (3R)-3-Hydroxybutanoyl-[acyl-carrier protein] <=> But-2-enoyl-[acyl-carrier protein] + H2O (R04428, EC 4.2.1.59). Catalysed by 3-hydroxyacyl-[acyl-carrier-protein] dehydratase: KYG33_13085.
(3R)-3-Hydroxyhexanoyl-[acyl-carrier protein] <=> trans-Hex-2-enoyl-[acp]. (3R)-3-Hydroxyhexanoyl-[acyl-carrier protein] <=> trans-Hex-2-enoyl-[acp] + H2O (R04954, EC 4.2.1.59). Catalysed by 3-hydroxyacyl-[acyl-carrier-protein] dehydratase: KYG33_13085.
(3R)-3-Hydroxyoctanoyl-[acyl-carrier protein] <=> trans-Oct-2-enoyl-[acp]. (3R)-3-Hydroxyoctanoyl-[acyl-carrier protein] <=> trans-Oct-2-enoyl-[acp] + H2O (R04537, EC 4.2.1.59). Catalysed by 3-hydroxyacyl-[acyl-carrier-protein] dehydratase: KYG33_13085.
(3R)-3-Hydroxydecanoyl-[acyl-carrier protein] <=> trans-Dec-2-enoyl-[acp]. (3R)-3-Hydroxydecanoyl-[acyl-carrier protein] <=> trans-Dec-2-enoyl-[acp] + H2O (R04535, EC 4.2.1.59). Catalysed by 3-hydroxyacyl-[acyl-carrier-protein] dehydratase: KYG33_13085.
(3R)-3-Hydroxydodecanoyl-[acyl-carrier protein] <=> trans-Dodec-2-enoyl-[acp]. (3R)-3-Hydroxydodecanoyl-[acyl-carrier protein] <=> trans-Dodec-2-enoyl-[acp] + H2O (R04965, EC 4.2.1.59). Catalysed by 3-hydroxyacyl-[acyl-carrier-protein] dehydratase: KYG33_13085.
(3R)-3-Hydroxytetradecanoyl-[acyl-carrier protein] <=> trans-Tetradec-2-enoyl-[acp]. (3R)-3-Hydroxytetradecanoyl-[acyl-carrier protein] <=> trans-Tetradec-2-enoyl-[acp] + H2O (R04568, EC 4.2.1.59). Catalysed by 3-hydroxyacyl-[acyl-carrier-protein] dehydratase: KYG33_13085.
(3R)-3-Hydroxypalmitoyl-[acyl-carrier protein] <=> trans-Hexadec-2-enoyl-[acp]. (3R)-3-Hydroxypalmitoyl-[acyl-carrier protein] <=> trans-Hexadec-2-enoyl-[acp] + H2O (R04544, EC 4.2.1.59). Catalysed by 3-hydroxyacyl-[acyl-carrier-protein] dehydratase: KYG33_13085.
Acetyl-CoA <=> Malonyl-CoA. ATP + Acetyl-CoA + HCO3- <=> ADP + Orthophosphate + Malonyl-CoA (R00742, EC 6.4.1.2). Catalysed by acetyl-CoA carboxylase, biotin carboxylase subunit: accC (KYG33_12475); acetyl-CoA carboxylase carboxyl transferase subunit beta: accD (KYG33_15015); acetyl-CoA carboxylase biotin carboxyl carrier protein: accB (KYG33_12470).
Malonyl-CoA => Malonyl-[acyl-carrier protein]. Malonyl-CoA + Acyl-carrier protein <=> CoA + Malonyl-[acyl-carrier protein] (R01626, EC 2.3.1.39). Catalysed by [acyl-carrier-protein] S-malonyltransferase: fabD (KYG33_16565).
(3R)-3-Hydroxyacyl-[acyl-carrier protein] <=> trans-2,3-Dehydroacyl-[acyl-carrier protein]. (3R)-3-Hydroxyacyl-[acyl-carrier protein] <=> trans-2,3-Dehydroacyl-[acyl-carrier protein] + H2O (R10208, EC 4.2.1.59). Catalysed by 3-hydroxyacyl-[acyl-carrier-protein] dehydratase: KYG33_13085.
(3R)-3-Hydroxyoctadecanoyl-[acyl-carrier protein] <=> (2E)-Octadecenoyl-[acp]. (3R)-3-Hydroxyoctadecanoyl-[acyl-carrier protein] <=> (2E)-Octadecenoyl-[acp] + H2O (R07764, EC 2.3.1.-, 4.2.1.-). Catalysed by 3-hydroxyacyl-[acyl-carrier-protein] dehydratase: KYG33_13085.

Modules complete in this genome
Fatty acid biosynthesis, elongation (M00083)
